# Carbapenem biosynthesis - Citrobacter freundii complex sp. CFNIH3
KEGG pathway cfq00332
Organism: Citrobacter freundii complex sp. CFNIH3 (Prokaryotes > Bacteria > Enterobacteria > Citrobacter)
The steps and any description are KEGG's general ones. This genome's genes are matched to them by orthology.
Class: Metabolism > Biosynthesis of other secondary metabolites

Reactions
L-Glutamate => L-Glutamyl 5-phosphate. ATP + L-Glutamate <=> ADP + L-Glutamyl 5-phosphate (R00239, EC 2.7.2.11). Catalysed by glutamate 5-kinase: C2U38_04790.
L-Glutamyl 5-phosphate => L-Glutamate 5-semialdehyde. L-Glutamate 5-semialdehyde + Orthophosphate + NADP+ <=> L-Glutamyl 5-phosphate + NADPH + H+ (R03313, EC 1.2.1.41). Catalysed by glutamate-5-semialdehyde dehydrogenase: proA (C2U38_04795).
